SRR9220580.asm1 (Gibbons-Lab/2021_microbiome_course_data): Pyrimidine metabolism
Organism: an organism or community that the file does not name
9 reactions and 8 genes.
The model file names no subsystems; reactions are grouped by the subsystem or pathway that their identifiers have in BiGG, VMH, KEGG or MetaCyc, so a group may be only a fragment of its pathway.

- CTP + H2O + H+ -> Ammonium + UTP in the cytosol. DCTP deaminase (EC 3.5.4.13), encoded by k141_718_345.
- H2O + UTP -> H+ + Phosphate + UDP in the cytosol. Nucleoside-triphosphatase (UTP) (EC 3.1.3.2, 3.6.1.15, 3.6.1.39, 3.6.1.5), encoded by k141_261_1.
- Reduced FMN + UTP -> DUTP + FMN C17H19N4O9P + H2O in the cytosol. RNTR4_2, encoded by k141_372_46.
- 5,6-dihydrouracil + H2O -> N-Carbamoyl-beta-alanine + H+ in the cytosol. Dihydropyrimidinase (EC 3.5.2.2), encoded by k141_456_26.
- Cytosine + Alpha-D-Ribose 1-phosphate <-> Cytidine + Phosphate in the cytosol. Pyrimidine-nucleoside phosphorylase (cytosine) (EC 2.4.2.2), encoded by k141_360_206.
- Cytidine + ITP -> CMP + H+ + IDP in the cytosol. ITP:cytidine 5'-phosphotransferase (EC 2.7.1.48), encoded by k141_718_346.
- H+ + IDP + Phosphoenolpyruvate -> ITP + Pyruvate in the cytosol. Pyruvate kinase(5) (EC 2.7.1.40), encoded by k141_322_32 or k141_718_152.
- ITP + Uridine -> H+ + IDP + UMP in the cytosol. Uridine kinase (ITP:Uridine) (EC 2.7.1.48), encoded by k141_718_346.
- CTP + Reduced FMN -> DCTP + FMN C17H19N4O9P + H2O in the cytosol. RNTR3_2, encoded by k141_372_46.

Genes: k141_718_345, k141_456_26, k141_718_346, k141_261_1, k141_322_32, k141_718_152, k141_360_206, k141_372_46